Reactions with no subsystem in Cardiobacterium hominis ATCC 15826
Subsystem of EMBL GEMs Cardiobacterium hominis ATCC 15826, a genome-scale metabolic model of Cardiobacterium hominis ATCC 15826. It holds 7 reactions and 5 genes.

reaction | equation | compartment | EC | gene rule | PMID
Glutaredoxin reductase | Glutaredoxin (oxidized) + 2 Reduced glutathione -> Glutaredoxin (reduced) + Oxidized glutathione | cytosol | 1.8.4.2 | grxD [WP_004140235_1] or grxC [WP_004141110_1] or grxB [WP_040355344_1] | -
SCYSSL | 2 Reduced glutathione + S-Sulfo-L-cysteine <-> L-Cysteine + Oxidized glutathione + H+ + Sulfite | cytosol | - | - | -
Biomass reaction | 0.000215957 10-Formyltetrahydrofolate + 0.497466 L-Alanine + 0.000215957 S-Adenosyl-L-methionine + 0.286451 L-Arginine + 0.233442 L-Asparagine + 0.233442 L-Aspartate + 52.4155 ATP + 0.00504062 Calcium + 0.00504062 Chloride + 0.000557809 CoA + 9.68419e-05 Co2+ + 0.129292 CTP + 0.000686609 Cu2+ + 0.0886878 L-Cysteine + 0.0253397 DATP + 0.0261638 DCTP + 0.0261638 DGTP + 0.0253397 DTTP + 0.000215957 FAD + 0.00650293 Fe2+ + 0.00756142 Fe3+ + 0.254849 L-Glutamine + 0.254849 L-Glutamate + 0.59329 Glycine + 0.208303 GTP + 47.0666 H2O + 0.0917461 L-Histidine + 0.281354 L-Isoleucine + 0.189029 Potassium + 0.436303 L-Leucine + 0.332324 L-Lysine + 0.148832 L-Methionine + 0.00840103 Magnesium + 0.000215957 5,10-Methylenetetrahydrofolate + 0.000669178 Mn2+ + 9.68419e-05 Menaquinol 8 + 0.00177318 NAD+ + 0.000432883 NADP+ + 0.179414 L-Phenylalanine + 0.214074 L-Proline + 0.000215957 Pyridoxal 5'-phosphate + 0.000215957 Riboflavin + 0.208977 L-Serine + 0.004201 Sulfate + 0.000215957 5,6,7,8-Tetrahydrofolate + 0.000215957 Thiamine diphosphate + 0.245675 L-Threonine + 0.0550478 L-Tryptophan + 0.133541 L-Tyrosine + 0.0968419 Undecaprenyl-diphospho-N-acetylmuramoyl-(N-acetylglucosamine)-L-ala-D-glu-meso-2,6-diaminopimeloyl-D-ala-D-ala + 0.139553 UTP + 0.409798 L-Valine + 0.000330231 Zinc -> 52.2462 ADP + 52.2462 H+ + 52.242 Phosphate + 0.749462 Diphosphate | cytosol | - | - | -
Hydroxymethylglutaryl CoA synthase (ir) | Acetoacetyl-CoA + Acetyl-CoA + H2O -> CoA + H+ + Hydroxymethylglutaryl CoA | cytosol | 2.3.3.10 | EL199_RS05755 [WP_004139619_1] | -
Hydroxymethylglutaryl CoA reductase (ir) | 2 H+ + 2 NADPH + Hydroxymethylglutaryl CoA -> CoA + 2 NADP+ + R Mevalonate | cytosol | 1.1.1.34 | EL199_RS05765 [WP_004139623_1] | -
KDOCT | CTP + 3-Deoxy-D-manno-2-octulosonate -> CMP-3-deoxy-D-manno-octulosonate + Diphosphate | cytosol | 2.7.7.38 | - | -
Succinyldiaminopimelate transaminase | L-Glutamate + N-Succinyl-2-L-amino-6-oxoheptanedioate -> 2-Oxoglutarate + N-Succinyl-LL-2,6-diaminoheptanedioate | cytosol | 2.6.1.17 | - | -